Primary bile acid biosynthesis in Capnocytophaga canimorsus
Subsystem of 28188.26 (emmamglass/Bacterial_Pathogens_GENRE_Database), a genome-scale metabolic model of Capnocytophaga canimorsus. It holds 5 reactions and 1 gene.
The model file names no subsystems; reactions are grouped by the subsystem or pathway that their identifiers have in BiGG, VMH, KEGG or MetaCyc, so a group may be only a fragment of its pathway.
Gene identifiers with a prefix, such as ccm:Ccan_21970, appear to be sequence matches in KEGG and can belong to other species.

1. cholest-5-ene-3beta,7alpha,25-triol:NAD+ 3-oxidoreductase, EC 1.1.1.181
   7alpha,25-Dihydroxycholesterol + NAD <-> 7alpha,25-Dihydroxy-4-cholesten-3-one + NADH + H+  (cytosol)
   Genes: ccm:Ccan_21970

2. 3beta-hydroxy-delta5-C27-steroid oxidoreductase, EC 1.1.1.181
   7alpha-Hydroxycholesterol + NAD <-> 7alpha-Hydroxycholest-4-en-3-one + NADH + H+  (cytosol)
   Genes: ccm:Ccan_21970

3. 3beta,7alpha-dihydroxy-5-cholestenoate:NAD+ 3-oxidoreductase, EC 1.1.1.181
   3beta,7alpha-Dihydroxy-5-cholestenoate + NAD <-> 7alpha-Hydroxy-3-oxo-4-cholestenoate + NADH + H+  (cytosol)
   Genes: ccm:Ccan_21970

4. 7alpha,27-dihydroxycholesterol:NAD+ 3-oxidoreductase, EC 1.1.1.181
   7alpha,27-Dihydroxycholesterol + NAD <-> 7alpha,26-Dihydroxy-4-cholesten-3-one + NADH + H+  (cytosol)
   Genes: ccm:Ccan_21970

5. (24S)-cholest-5-ene-3beta,7alpha,24-triol:NAD+ 3-oxidoreductase, EC 1.1.1.181
   (24S)-Cholest-5-ene-3beta,7alpha,24-triol + NAD <-> 7alpha,24-Dihydroxy-4-cholesten-3-one + NADH + H+  (cytosol)
   Genes: ccm:Ccan_21970